AGORA2 Bacillus cereus VD131, a genome-scale metabolic model of Bacillus cereus VD131: subsystems with one or two reactions

D-Arginine and D-ornithine metabolism
- 2-Oxocarboxylate + D-arginine <-> 5-Guanidino-2-oxopentanoate + D-Amino acid + proton in the cytosol. D-Arginine:2-oxoglutarate aminotransferase, encoded by WP_002060282.1 or WP_016108308.1.
- 2-Oxocarboxylate + D-ornithinium(1+) <-> 5-amino-2-oxopentanoic acid + D-Amino acid + proton in the cytosol. D-Ornithine:2-oxoglutarate aminotransferase, encoded by WP_002060282.1 or WP_016108308.1.

Toluene degradation
- (Hydroxymethylphenyl)succinyl-CoA + Nicotinamide adenine dinucleotide <-> Benzoylsuccinyl-CoA + proton + Nicotinamide adenine dinucleotide - reduced in the cytosol. (3S)-3-Hydroxyacyl-CoA:NAD+ oxidoreductase, encoded by WP_000486372.1 or IIS_RS02880.
- 4-Methylmuconolactone <-> 3-Methylmuconolactone in the cytosol. 4-Carboxymethyl-4-methylbut-2-en-1,4-olide methylmutase, encoded by WP_000839361.1.

Carbon fixation pathways in prokaryotes
- 3-hydroxypropanoyl-CoA(4-) <-> Water + acryloyl-CoA(4-) in the cytosol. 3-Hydroxypropionyl-CoA hydro-lyase, encoded by WP_000914174.1 or IIS_RS28405 or WP_000911298.1 or WP_016108341.1 or WP_016107907.1 or WP_000025016.1 or WP_016108452.1.
- 3-hydroxypropanoyl-CoA(4-) + ADP + hydrogenphosphate <-> 3-hydroxypropionate + ATP + Coenzyme A in the cytosol. 3-Hydroxypropionyl-CoA Synthatase, encoded by IIS_RS17290.

Glycine, serine and threonine metabolism
- 2-Aminobut-2-enoate + Water <-> 2-Oxobutanoate + Ammonium in the cytosol. 2-Aminobut-2-enoate aminohydrolase (spontaneous), encoded by WP_016108762.1.

Phosphonate and phosphinate metabolism
- (2-Aminoethyl)phosphonate + Pyruvate -> L-alanine + Phosphonoacetaldehyde in the cytosol. 2 aminoethylphosphonate pyruvate transaminase (EC 2.6.1.37), encoded by IIS_RS12550.

Indole alkaloid biosynthesis
- 17-O-Acetylnorajmaline + Nicotinamide adenine dinucleotide phosphate <-> 1,2-Dihydrovomilenine + 2 proton + Nicotinamide adenine dinucleotide phosphate - reduced in the cytosol. 17-O-acetylnorajmaline:NADP+ oxidoreductase, encoded by WP_000287168.1 or WP_000283324.1.

Atrazine degradation
- Biuret + Water <-> Allophanate + Ammonium in the cytosol. biuret amidohydrolase, encoded by IIS_RS25585 or WP_000957068.1 or WP_000279472.1 or IIS_RS25035.
- Biuret + Water + proton <-> Carbon dioxide + Ammonium + Urea in the cytosol. Biuret amidohydrolase, encoded by WP_000957068.1 or WP_000279472.1 or IIS_RS25035 or IIS_RS25585.

C5-branched dibasic acid metabolism
- (3S)-Citryl-CoA <-> Acetyl-CoA + proton + Oxaloacetate in the cytosol. (3S)-citryl-CoA oxaloacetate-lyase (acetyl-CoA-forming), encoded by IIS_RS00240.

Oxidative phosphorylation
- 4 proton [cytosol] + 0.5 O2 [cytosol] + Ubiquinol-8 [cytosol] -> Water [cytosol] + 4 proton [extracellular space] + Ubiquinone-8 [cytosol]. Cytochrome Cbb3 oxidase (Ubiquinol) (EC 1.10.3.10), encoded by 1053232.3.4176_8.peg or 1053232.3.4177_7.peg or 1053232.3.4178_6.peg or 1053232.3.4179_5.peg.
- Water + Diphosphate -> proton + 2 hydrogenphosphate in the cytosol. Inorganic Diphosphatase (EC 3.6.1.1), encoded by IIS_RS19655 or WP_016108572.1.

Nicotine degradation
- 2,3-Dimethylmalate <-> Propionate + Pyruvate in the cytosol. 2,3-Dimethylmalate pyruvate-lyase, encoded by WP_000963882.1.

tRNA Charging
- L-Glutamyl-tRNA(Glu) + proton + Nicotinamide adenine dinucleotide phosphate - reduced -> L-Glutamate 1-semialdehyde + Nicotinamide adenine dinucleotide phosphate + tRNA (Glu) in the cytosol. glutamyl-tRNA reductase (EC 1.2.1.70), encoded by WP_000547854.1 or IIS_RS28180.
- ATP + L-glutamate + tRNA (Glu) -> AMP + L-Glutamyl-tRNA(Glu) + Diphosphate in the cytosol. Glutamyl-tRNA synthetase (EC 6.1.1.17), encoded by IIS_RS05375.

Glycosphingolipid metabolism
- gibberellin A1(1-) + Water -> GA2 + D-Galactose in the cytosol. Beta-Galactosidase (EC 3.2.1.23), encoded by IIS_RS06375 or IIS_RS06340 or IIS_RS16380.

Arachidonic acid metabolism
- 5(S)-HPETE(1-) + 2 Reduced glutathione -> 5(S)-HETE + Oxidized glutathione + Water in the cytosol. Glutathione Peroxidase (EC 1.11.1.9), encoded by WP_000219426.1.

Biosynthesis of siderophore group nonribosomal peptides
- Water + Isochorismate -> 2,3-Dihydro-2,3-dihydroxybenzoate + Pyruvate in the cytosol. isochorismatase (EC 3.3.2.1), encoded by WP_016108101.1 or IIS_RS03250 or WP_000798728.1 or IIS_RS06530 or WP_016108344.1 or IIS_RS13865 or WP_000844919.1 or IIS_RS20350.
- Isochorismate -> Pyruvate + Salicylic acid, o-Hydroxybenzoic acid in the cytosol. Isochorismate pyruvate-lyase (salicylate-forming) (EC 4.1.99.-), encoded by IIS_RS26855 or WP_000802126.1.

Taurine and hypotaurine metabolism
- L-cysteate(1-) + proton -> Carbon dioxide + Taurine in the cytosol. 3-Sulfoalanine Carboxy-Lyase (EC 4.1.1.15, 4.1.1.29), encoded by IIS_RS25510 or WP_001072284.1 or WP_000084886.1.
- L-arginine + Taurine <-> Ornithine + Taurocyamine in the cytosol. L-arginine:taurine amidinotransferase, encoded by IIS_RS22220 or IIS_RS08150.

Histone phosphorylation
- Protein serine <-> [Protein]-D-serine in the cytosol. [Protein]-L-serine epimerase, encoded by IIS_RS10430 or IIS_RS28265 or WP_016107896.1 or WP_000773999.1.
- ATP + Protein histidine -> ADP + proton + Protein N-pros-phosphohistidine in the cytosol. ATP:protein-L-histidine N(pi)-phosphotransferase, encoded by WP_000034585.1 or IIS_RS28975.

Limonene and pinene degradation
- cis-2-Methyl-5-isopropylhexa-2,5-dienal + Water + Nicotinamide adenine dinucleotide <-> cis-2-Methyl-5-isopropylhexa-2,5-dienoic acid + 2 proton + Nicotinamide adenine dinucleotide - reduced in the cytosol. cis-2-Methyl-5-isopropylhexa-2,5-dienal dehydrogenase, encoded by IIS_RS17680 or IIS_RS24420 or WP_000414844.1 or WP_016108382.1.
- Water + Nicotinamide adenine dinucleotide + trans-2-Methyl-5-isopropylhexa-2,5-dienal <-> 2 proton + Nicotinamide adenine dinucleotide - reduced + trans-2-Methyl-5-isopropylhexa-2,5-dienoic acid in the cytosol. trans-2-Methyl-5-isopropylhexa-2,5-dienal dehydrogenase, encoded by IIS_RS17680 or IIS_RS24420 or WP_000414844.1 or WP_016108382.1.

Primary amine metabolism
- Water + N-Methyl-2-oxoglutaramate <-> 2-Oxoglutarate + methylammonium in the cytosol. N-Methyl-2-oxoglutaramate methylamidohydrolase, encoded by WP_016108240.1 or WP_016108496.1.

Naphthalene degradation
- 2-Methylnaphthalene + Fumarate -> Naphthyl-2-methyl-succinic acid in the cytosol. Spore photoproduct lyase (EC 4.1.99.-), encoded by IIS_RS26855 or WP_000802126.1.
- Naphthyl-2-methyl-succinic acid + Succinyl-CoA <-> Naphthyl-2-methyl-succinyl-CoA + Succinate in the cytosol. Acetyl-CoA:acetoacetyl-CoA transferase, alpha subunit (EC 2.8.3.8) (EC 2.8.3.-), encoded by IIS_RS17055 and IIS_RS17060.

Cyanoamino acid metabolism
- (Z)-Phenylacetaldehyde oxime <-> Benzyl cyanide + Water in the cytosol. (Z)-phenylacetaldehyde-oxime hydro-lyase, encoded by IIS_RS15995 or WP_002093776.1 or WP_016107397.1 or IIS_RS06130.

Aminophosphonate metabolism
- Water + Phosphonoacetaldehyde -> Acetaldehyde + hydrogenphosphate in the cytosol. phosphonoacetaldehyde hydrolase (EC 3.11.1.1), encoded by WP_000687390.1 or IIS_RS12545.

Bile acid synthesis
- choloyl-CoA(4-) + Water -> Cholate + Coenzyme A + proton in the cytosol. Palmitoyl Coenzyme A Hydrolase, encoded by IIS_RS17290.
- Nicotinamide adenine dinucleotide + 5beta-cholestane-3alpha,7alpha,26-triol <-> proton + Nicotinamide adenine dinucleotide - reduced + 3alpha,7alpha-dihydroxy-5beta-cholestan-26-al in the cytosol. Alcohol Dehydrogenase Bile Acid Biosynthesis, encoded by WP_000645249.1 or WP_016108523.1 or IIS_RS27690 or IIS_RS16905 or WP_016107863.1 or WP_001215023.1 or IIS_RS18845.

Lipoate metabolism
- ATP + Lipoate <-> lipoyl-AMP(1-) + Diphosphate in the cytosol. RE1944 (EC 2.3.1.65), encoded by IIS_RS11450.